One subsystem of Model Exported from COBRA Toolbox (emilpaulitz/PCM), a genome-scale metabolic model of an organism or community that the file does not name: 7 reactions and 6 genes.

reaction | equation | compartment | EC | gene rule | PMID
coproporphyrinogen III oxidase d0 | O2, oxygen + 2 H+, proton + Coproporphyrinogen_III → 2 H2O, water + Protoporphyrinogen_IX + 2 CO2, carbon dioxide | chloroplast | 1.3.3.3 | ATAre_6_1G12380 | -
protoporphyrinogen-IX:oxygen oxidoreductase | 3 O2, oxygen + Protoporphyrinogen_IX → 3 Hydrogen peroxide + Protoporphyrin | chloroplast | 1.3.3.4 | ATAre_6_4G11810 | -
protoheme ferro-lyase (protoporphyrin-forming) | Protoporphyrin + Fe2+ → Heme + 2 H+, proton | chloroplast | - | ATAre_6_5G32540 | -
protoheme ferro-lyase (protoporphyrin-forming) (reversible) | Heme + 2 H+, proton → Protoporphyrin + Fe2+ | chloroplast | - | ATAre_6_5G32540 | -
coproporphyrinogen III oxidase d0 | O2, oxygen + 2 H+, proton + Coproporphyrinogen_III → 2 H2O, water + Protoporphyrinogen_IX + 2 CO2, carbon dioxide | chloroplast | 1.3.3.3 | ATAre_6_4G13430 | -
uroporphyrinogen III decarboxylase d0 | 4 H+, proton + Uroporphyrinogen_III → Coproporphyrinogen_III + 4 CO2, carbon dioxide | chloroplast | 4.1.1.37 | ATAre_6_2G39230 | -
uroporphyrinogen III decarboxylase d0 | 4 H+, proton + Uroporphyrinogen_III → Coproporphyrinogen_III + 4 CO2, carbon dioxide | chloroplast | 4.1.1.37 | ATAre_6_3G23940 | -

Genes: ATAre_6_1G12380, ATAre_6_4G13430, ATAre_6_5G32540, ATAre_6_4G11810, ATAre_6_2G39230, ATAre_6_3G23940

Subsystem: MetaCyc:heme b biosynthesis I (aerobic)